LPL_RA10 (Devlin-Moyer/macaw): type I lipoteichoic acid biosynthesis (S. aureus)
Organism: Lactiplantibacillus plantarum WCFS1
8 reactions and 10 genes.

reaction | equation | compartment | EC | gene rule | PMID
RXN-18036: undecaprenyl phosphate-N-acetyl-alpha-D-glucosamine transferase | di-trans,octa-cis-undecaprenyl phosphate + UDP-N-acetyl-alpha-D-glucosamine -> N-acetyl-alpha-D-glucosaminyl-phospho-ditrans,octacis-undecaprenol + UDP | system | - | lp_1430 or lp_2071 | -
GLUC1PURIDYLTRANS-RXN: UDP-glucose pyrophosphorylase;UTP-glucose-1-phosphate uridylyltransferase;UTP:glucose-1-phosphate uridylyltransferase;UDP-galactose/glucose pyrophosphorylase;UDP-D-glucose pyrophosphorylase;UTP--glucose-1-phosphate uridylyltransferase;UTPmdashglucose-1-phosphate uridylyltransferase | alpha-D-glucopyranose 1-phosphate + H+ + UTP <-> UDP-alpha-D-glucose + diphosphate | system | 2.7.7.64, 2.7.7.9 | lp_0757 | 16829585
RXN-18035: lipoteichoic acid glycerol phosphate primase | L-1-PHOSPHATIDYL-GLYCEROL + Diglucosyl-diacylglycerol -> 1,2-Diacyl-sn-glycerol + 1,2-diacyl-3-O-[6-O-(sn-glycerol phospho)-(beta-D-glucopyranosyl-(1->6)-O-beta-D-glucopyranosyl)]-sn-glycerol | system | - | lp_1283 or lp_2580 | -
DIACYLGLYKIN-RXN: diacylglycerol kinase | ATP + 1,2-Diacyl-sn-glycerol -> ADP + 1-acyl-2-hexadecenoyl-sn-glycero-3-phosphate + H+ | system | 2.7.1.107 | lp_1150 | -
CDPDIGLYSYN-RXN: phosphatidate cytidylyltransferase;CDP-diacylglycerol synthase;CTP:phosphatidate cytidyltransferase | CTP + 1-acyl-2-hexadecenoyl-sn-glycero-3-phosphate + H+ -> CDP-DAG + diphosphate | system | 2.7.7.41 | lp_2050 | -
PHOSPHAGLYPSYN-RXN: phosphatidylglycerophosphate synthase;phosphatidylglycerolphosphate synthase;CDP-diacylglycerol--glycerol-3-phosphate 3-phosphatidyltransferase;CDP-diacylglycerol glycerol-3-phosphate 3-phosphatidyltransferase | CDP-DAG + sn-glycerol 3-phosphate -> CMP + 1-(3-sn-phosphatidyl)-sn-glycerol 3-phosphate + H+ | system | 2.7.8.5 | lp_2303 | -
RXN-18014: D-alanine--[D-alanyl carrier protein] ligase;D-alanine--[D-alanine carrier protein] ligase | ATP + D-alanine + ACP -> AMP + D-Ala-DltC + diphosphate | system | - | lp_2019 | -
RXN-18013: D-alanine carrier protein:PG D-alanyltransferase | D-Ala-DltC + L-1-PHOSPHATIDYL-GLYCEROL -> 1-Phosphatidyl-2-O-D-Ala-Glycerol + ACP | system | - | lp_2016 | -

Genes: lp_1150, lp_2019, lp_1430, lp_2071, lp_0757, lp_2050, lp_2016, lp_2303, lp_1283, lp_2580